AGORA2 Escherichia coli KTE95: Pyruvate metabolism
Organism: Escherichia coli KTE95
34 reactions and 68 genes.

- (3S)-citramalyl-CoA(5-) <-> H2O + itaconyl-CoA(5-) in the cytosol. L-Citramalyl-CoA hydro-lyase, encoded by WGY_RS03695.
- Aminoacetaldehyde + H2O + NAD+ <-> Glycine + 2 H+ + NADH in the cytosol. aldehyde dehydrogenase (aminoacetaldehyde, nad[c]) (EC 1.2.1.3), encoded by WP_000153502.1 or WP_000115926.1 or WP_001075682.1 or WP_001306609.1. MetaNetX MNXR27865.
- (R)-Acetoin <-> (S)-Acetoin in the cytosol. (R)-Acetoin racemase, encoded by WP_000816280.1 or WGY_RS05460.
- CO2 + NADH + Succinyl-CoA -> 2-Oxoglutarate + CoA + NAD+ in the cytosol. 2-Oxogluterate synthase (EC 1.2.4.2, 1.8.1.4, 2.3.1.61), encoded by WGY_RS19370 or WGY_RS19365. MetaNetX MNXR595.
- D-Glyceraldehyde + H+ + NADH <-> Glycerol + NAD+ in the cytosol. alcohol dehydrogenase (glycerol) (EC 1.1.1.1), encoded by WGY_RS00870 or WP_001058802.1 or WP_001362455.1 or WGY_RS04285 or WGY_RS15580 or WGY_RS16480 or WGY_RS21565 or WGY_RS26775. MetaNetX MNXR68334.
- H2O + (S)-lactaldehyde + NAD+ -> 2 H+ + L-lactate + NADH in the cytosol. Lactaldehyde Dehydrogenase (EC 1.2.1.22), encoded by WGY_RS04290 or WGY_RS15895. Rhea 14280; KEGG R01446; MetaNetX MNXR101018.
- L-lactate -> Acetaldehyde + Formate in the cytosol. S lactate acetaldehyde lyase formate forming, encoded by WGY_RS23185.
- Acetaldehyde + CoA + NAD+ <-> Acetyl-CoA + H+ + NADH in the cytosol. acetaldehyde dehydrogenase (acetylating) (EC 1.2.1.10), encoded by WGY_RS10385 or WP_000044308.1 or WGY_RS16480. MetaNetX MNXR353.
- Acetyl-CoA + Carboxybiotin-carboxyl-carrier protein -> Holocarboxylase (biotin covalent bound to Lys residue of apoC) + Malonyl-CoA in the cytosol. Acetyl-CoA:carbon-dioxide ligase (ADP-forming) (EC 6.4.1.2), encoded by WGY_RS22175 and WGY_RS11015. MetaNetX MNXR48676.
- Acetyl-CoA + CO2 + Reduced ferredoxin <-> CoA + Oxidized ferredoxin + H+ + Pyruvate in the cytosol. Pyruvate-flavodoxin oxidoreductase (EC 1.2.7.-) (EC 1.2.7.1), encoded by WGY_RS16000. MetaNetX MNXR84837.
- 2-Oxobutanoate + H+ + Pyruvate -> (S)-2-Aceto-2-hydroxybutanoate + CO2 in the cytosol. 2-aceto-2-hydroxybutanoate synthase (EC 2.2.1.6), encoded by WP_000168469.1 or WP_000751630.1. MetaNetX MNXR76182.
- Propanal + Pyruvate <-> 4-Hydroxy-2-oxohexanoate in the cytosol. 4-hydroxy-2-oxohexanoate pyruvate-lyase (propanal-forming), encoded by WP_001013507.1 or WGY_RS21435.
- D-lactate + NAD+ <-> H+ + NADH + Pyruvate in the cytosol. D-Lactate Dehydrogenase (EC 1.1.1.28), encoded by (WGY_RS11910 or WGY_RS15985) or (WGY_RS11910 or WGY_RS15985). Rhea 16372; KEGG R00704; MetaNetX MNXR101037.
- CoA + Pyruvate -> Acetyl-CoA + Formate in the cytosol. pyruvate formate lyase (EC 2.3.1.54), encoded by (WGY_RS02425 or WGY_RS06695 or WGY_RS18815) or (WGY_RS18810 or WGY_RS18210 or WGY_RS02420). MetaNetX MNXR4175.
- Acetyl-CoA + phosphate <-> Acetyl phosphate + CoA in the cytosol. phosphotransacetylase (EC 2.3.1.8), encoded by WGY_RS11110 or WP_000086716.1 or WP_000582992.1. MetaNetX MNXR4502.
- Acetate + ATP <-> Acetyl phosphate + ADP in the cytosol. acetate kinase (EC 2.7.2.1), encoded by (WGY_RS11115 or WGY_RS06690 or WP_000095707.1) or (WP_001308968.1 or WGY_RS06690). MetaNetX MNXR390.
- Acetyl phosphate + H2O -> Acetate + H+ + phosphate in the cytosol. acylphosphatase (2) (EC 3.6.1.7), encoded by WGY_RS17910. MetaNetX MNXR461.
- Acetate + Diphosphate -> Acetyl phosphate + phosphate in the cytosol. Pyrophosphate:acetate phosphotransferase, encoded by WGY_RS21580 or WGY_RS20625 or WP_001545259.1 or WP_000855392.1. MetaNetX MNXR8294.
- Formate + H+ -> CO2 + Hydrogen in the cytosol. Formate-hydrogen lyase (EC 1.2.1.2, 1.12.1.2), no gene assigned. MetaNetX MNXR68996.
- H2O + Pyruvate + Ubiquinone-8 -> Acetate + CO2 + Ubiquinol-8 in the cytosol. pyruvate oxidase (EC 1.2.2.2), encoded by WGY_RS18355. MetaNetX MNXR55841.
- H+ + O2 + phosphate + Pyruvate -> Acetyl phosphate + CO2 + Hydrogen peroxide in the cytosol. pyruvate oxidase (EC 1.2.3.3), encoded by WP_000815359.1. MetaNetX MNXR4372.
- 2 Ferricytochrome c + L-lactate -> 2 Ferrocytochrome C + 2 H+ + Pyruvate in the cytosol. L-Lactate dehydrogenase, irreversible, encoded by WGY_RS04205.
- L-lactate + Ubiquinone-8 -> Pyruvate + Ubiquinol-8 in the cytosol. L-Lactate dehydrogenase (ubiquinone) (EC 1.1.2.3), encoded by WGY_RS04205. MetaNetX MNXR55668.
- L-lactate + Menaquinone 8 -> Menaquinol 8 + Pyruvate in the cytosol. L-Lactate dehydrogenase (menaquinone) (EC 1.1.2.3), encoded by WGY_RS04205. MetaNetX MNXR69304.
- glycolaldehyde + H+ + NADH <-> 1,2-Ethanediol + NAD+ in the cytosol. Lactaldehyde reductase (glycolaldehyde), encoded by WP_000013588.1 or WGY_RS08190. MetaNetX MNXR14888.
- L-malate + NADP+ -> CO2 + NADPH + Pyruvate in the cytosol. Malic Enzyme (NADP) (EC 1.1.1.40), encoded by WGY_RS10345. Rhea 18256; KEGG R00216; MetaNetX MNXR101443.
- glycerone + Phosphoenolpyruvate -> Dihydroxyacetone phosphate + Pyruvate in the cytosol. Dihydroxyacetone phosphotransferase (EC 2.7.1.121), encoded by WGY_RS16680 or WGY_RS16680 or WGY_RS16680 or WGY_RS16675 or WGY_RS16680 or WGY_RS16670. MetaNetX MNXR1539.
- Dihydroxyacetone phosphate -> methylglyoxal + phosphate in the cytosol. Methylglyoxal Synthase (EC 4.2.3.3), encoded by WP_000424181.1 or WGY_RS17935. Rhea 17940; KEGG R01016; MetaNetX MNXR101551.
- Reduced glutathione + methylglyoxal -> (R)-S-lactoylglutathionate(1-) in the cytosol. Lactoylglutathione Lyase (EC 4.4.1.5), encoded by WP_001237796.1 or WGY_RS14485. Rhea 19072; KEGG R02530; MetaNetX MNXR100355.
- H2O + (R)-S-lactoylglutathionate(1-) -> Reduced glutathione + H+ + D-lactate in the cytosol. Hydroxyacylglutathione Hydrolase (EC 3.1.2.6), encoded by WP_001052736.1 or WGY_RS22060. Rhea 25248; KEGG R01736; MetaNetX MNXR100353.
- 2 Ferricytochrome c + D-lactate -> 2 Ferrocytochrome C + 2 H+ + Pyruvate in the cytosol. D-Lactate dehydrogenase irreversible (EC 1.1.2.4, 1.1.2.5), encoded by WGY_RS15985 or WGY_RS11910. MetaNetX MNXR68632.
- D-lactate + Ubiquinone-8 -> Pyruvate + Ubiquinol-8 in the cytosol. D-lactate dehydrogenase (EC 1.1.2.4), encoded by WGY_RS15985 or WGY_RS11910. MetaNetX MNXR69308.
- CO2 + H2O + Phosphoenolpyruvate -> H+ + Oxaloacetate + phosphate in the cytosol. phosphoenolpyruvate carboxylase (EC 4.1.1.31), encoded by WP_001005578.1 or WGY_RS02400.
- Oxaloacetate + Diphosphate -> CO2 + Phosphoenolpyruvate + phosphate in the cytosol. Pyrophosphate:oxaloacetate carboxy-lyase (transphosphorylating), encoded by WGY_RS07790 or WP_000122080.1. MetaNetX MNXR6073.